AGORA2 Streptococcus oralis SK1074: Butanoate metabolism
Organism: Streptococcus oralis SK1074
6 reactions and 14 genes.

- (S)-2-Acetolactate + H+ => (R)-Acetoin + CO2 in the cytosol. acetolactate decarboxylase (EC 4.1.1.5), encoded by WP_000375405.1 or HMPREF1047_RS07860.
- (R)-Acetoin + CoA + NAD+ <=> Acetaldehyde + Acetyl-CoA + H+ + NADH in the cytosol. acetoin dehydrogenase complex (EC 2.3.1.190), encoded by HMPREF1047_RS07310 and HMPREF1047_RS07305 and HMPREF1047_RS07295 and HMPREF1047_RS07300.
- FAD + glutaryl-CoA(5-) + H+ => crotonoyl-CoA(4-) + CO2 + FADH2 in the cytosol. glutaryl-CoA dehydrogenase (EC 1.3.8.6), encoded by WP_000201483.1 or HMPREF1047_RS09135.
- crotonoyl-CoA(4-) + H+ + NADH <=> Butanoyl-CoA + NAD+ in the cytosol. acyl-CoA dehydrogenase (butanoyl-CoA) (EC 1.3.8.1), encoded by WP_000221879.1 or HMPREF1047_RS09170.
- Acetoacetate + Butanoyl-CoA <=> Acetoacetyl-CoA + Butyrate in the cytosol. butyrate---acetoacetate CoA-transferase (EC 2.8.3.9), encoded by HMPREF1047_RS09155 or HMPREF1047_RS09160.
- Acetoacetyl-CoA + H+ + NADPH <=> (S)-3-hydroxybutanoyl-CoA(4-) + NADP+ in the cytosol. acetoacetyl-CoA reductase (EC 1.1.1.36), encoded by (HMPREF1047_RS09140 or WP_025170432.1) or (WP_025170432.1 or HMPREF1047_RS09140).